Transport reactions in Homo sapiens (part 12 of 25)
Subsystem of ecModel_batch (SysBioChalmers/EnzymeConstrained_humanModels), a genome-scale metabolic model of Homo sapiens. It holds 5659 reactions and 572 genes.

- 4.6296e-05 prot_P51161 [extracellular] + pmet_HMR_0232 [extracellular] → 7-palmitoleic acid [cytosol]. (No11), encoded by FABP6.
- 4.6296e-05 prot_P15090 [extracellular] + pmet_HMR_0232 [extracellular] → 7-palmitoleic acid [cytosol]. (No12), encoded by FABP4.
- 4.6296e-05 prot_A6NFH5 [extracellular] + pmet_HMR_0232 [extracellular] → 7-palmitoleic acid [cytosol]. (No13), encoded by FABP12.
- 4.6296e-05 prot_Q0Z7S8 [extracellular] + pmet_HMR_0232 [extracellular] → 7-palmitoleic acid [cytosol]. (No14), encoded by FABP9.
- 8,11-eicosadienoic acid → pmet_HMR_0300 in the extracellular. (arm), encoded by SLC27A6 or FABP3 or SLC27A1 or CD36 or SLC27A3 or FABP2 or FABP1 or FABP7 or FABP5 or SLC27A4 or FABP6 or FABP4 or FABP12 or FABP9.
- 4.6296e-05 prot_Q9Y2P4 [extracellular] + pmet_HMR_0300 [extracellular] → 8,11-eicosadienoic acid [cytosol]. (No1), encoded by SLC27A6.
- 8,11-eicosadienoic acid [cytosol] + ATP [cytosol] + H2O [cytosol] → 8,11-eicosadienoic acid [extracellular] + ADP [cytosol] + Pi [cytosol]. HMR 0303, encoded by ABCA1.
- 4.6296e-05 prot_P05413 [extracellular] + pmet_HMR_0300 [extracellular] → 8,11-eicosadienoic acid [cytosol]. (No2), encoded by FABP3.
- 4.6296e-05 prot_Q6PCB7 [extracellular] + pmet_HMR_0300 [extracellular] → 8,11-eicosadienoic acid [cytosol]. (No3), encoded by SLC27A1.
- 4.6296e-05 prot_P16671 [extracellular] + pmet_HMR_0300 [extracellular] → 8,11-eicosadienoic acid [cytosol]. (No4), encoded by CD36.
- 4.6296e-05 prot_Q5K4L6 [extracellular] + pmet_HMR_0300 [extracellular] → 8,11-eicosadienoic acid [cytosol]. (No5), encoded by SLC27A3.
- 4.6296e-05 prot_P12104 [extracellular] + pmet_HMR_0300 [extracellular] → 8,11-eicosadienoic acid [cytosol]. (No6), encoded by FABP2.
- 4.6296e-05 prot_P07148 [extracellular] + pmet_HMR_0300 [extracellular] → 8,11-eicosadienoic acid [cytosol]. (No7), encoded by FABP1.
- 4.6296e-05 prot_O15540 [extracellular] + pmet_HMR_0300 [extracellular] → 8,11-eicosadienoic acid [cytosol]. (No8), encoded by FABP7.
- 4.6296e-05 prot_Q01469 [extracellular] + pmet_HMR_0300 [extracellular] → 8,11-eicosadienoic acid [cytosol]. (No9), encoded by FABP5.
- 4.6296e-05 prot_Q6P1M0 [extracellular] + pmet_HMR_0300 [extracellular] → 8,11-eicosadienoic acid [cytosol]. (No10), encoded by SLC27A4.
- 4.6296e-05 prot_P51161 [extracellular] + pmet_HMR_0300 [extracellular] → 8,11-eicosadienoic acid [cytosol]. (No11), encoded by FABP6.
- 4.6296e-05 prot_P15090 [extracellular] + pmet_HMR_0300 [extracellular] → 8,11-eicosadienoic acid [cytosol]. (No12), encoded by FABP4.
- 4.6296e-05 prot_A6NFH5 [extracellular] + pmet_HMR_0300 [extracellular] → 8,11-eicosadienoic acid [cytosol]. (No13), encoded by FABP12.
- 4.6296e-05 prot_Q0Z7S8 [extracellular] + pmet_HMR_0300 [extracellular] → 8,11-eicosadienoic acid [cytosol]. (No14), encoded by FABP9.
- 9-eicosenoic acid → pmet_HMR_0296 in the extracellular. (arm), encoded by SLC27A6 or FABP3 or SLC27A1 or CD36 or SLC27A3 or FABP2 or FABP1 or FABP7 or FABP5 or SLC27A4 or FABP6 or FABP4 or FABP12 or FABP9.
- 4.6296e-05 prot_Q9Y2P4 [extracellular] + pmet_HMR_0296 [extracellular] → 9-eicosenoic acid [cytosol]. (No1), encoded by SLC27A6.
- 9-eicosenoic acid [cytosol] + ATP [cytosol] + H2O [cytosol] → 9-eicosenoic acid [extracellular] + ADP [cytosol] + Pi [cytosol]. HMR 0299, encoded by ABCA1.
- 4.6296e-05 prot_P05413 [extracellular] + pmet_HMR_0296 [extracellular] → 9-eicosenoic acid [cytosol]. (No2), encoded by FABP3.
- 4.6296e-05 prot_Q6PCB7 [extracellular] + pmet_HMR_0296 [extracellular] → 9-eicosenoic acid [cytosol]. (No3), encoded by SLC27A1.
- 4.6296e-05 prot_P16671 [extracellular] + pmet_HMR_0296 [extracellular] → 9-eicosenoic acid [cytosol]. (No4), encoded by CD36.
- 4.6296e-05 prot_Q5K4L6 [extracellular] + pmet_HMR_0296 [extracellular] → 9-eicosenoic acid [cytosol]. (No5), encoded by SLC27A3.
- 4.6296e-05 prot_P12104 [extracellular] + pmet_HMR_0296 [extracellular] → 9-eicosenoic acid [cytosol]. (No6), encoded by FABP2.
- 4.6296e-05 prot_P07148 [extracellular] + pmet_HMR_0296 [extracellular] → 9-eicosenoic acid [cytosol]. (No7), encoded by FABP1.
- 4.6296e-05 prot_O15540 [extracellular] + pmet_HMR_0296 [extracellular] → 9-eicosenoic acid [cytosol]. (No8), encoded by FABP7.
- 4.6296e-05 prot_Q01469 [extracellular] + pmet_HMR_0296 [extracellular] → 9-eicosenoic acid [cytosol]. (No9), encoded by FABP5.
- 4.6296e-05 prot_Q6P1M0 [extracellular] + pmet_HMR_0296 [extracellular] → 9-eicosenoic acid [cytosol]. (No10), encoded by SLC27A4.
- 4.6296e-05 prot_P51161 [extracellular] + pmet_HMR_0296 [extracellular] → 9-eicosenoic acid [cytosol]. (No11), encoded by FABP6.
- 4.6296e-05 prot_P15090 [extracellular] + pmet_HMR_0296 [extracellular] → 9-eicosenoic acid [cytosol]. (No12), encoded by FABP4.
- 4.6296e-05 prot_A6NFH5 [extracellular] + pmet_HMR_0296 [extracellular] → 9-eicosenoic acid [cytosol]. (No13), encoded by FABP12.
- 4.6296e-05 prot_Q0Z7S8 [extracellular] + pmet_HMR_0296 [extracellular] → 9-eicosenoic acid [cytosol]. (No14), encoded by FABP9.
- 9-heptadecylenic acid → pmet_HMR_0244 in the extracellular. (arm), encoded by SLC27A6 or FABP3 or SLC27A1 or CD36 or SLC27A3 or FABP2 or FABP1 or FABP7 or FABP5 or SLC27A4 or FABP6 or FABP4 or FABP12 or FABP9.
- 4.6296e-05 prot_Q9Y2P4 [extracellular] + pmet_HMR_0244 [extracellular] → 9-heptadecylenic acid [cytosol]. (No1), encoded by SLC27A6.
- 9-heptadecylenic acid [cytosol] + ATP [cytosol] + H2O [cytosol] → 9-heptadecylenic acid [extracellular] + ADP [cytosol] + Pi [cytosol]. HMR 0247, encoded by ABCA1.
- 4.6296e-05 prot_P05413 [extracellular] + pmet_HMR_0244 [extracellular] → 9-heptadecylenic acid [cytosol]. (No2), encoded by FABP3.
- 4.6296e-05 prot_Q6PCB7 [extracellular] + pmet_HMR_0244 [extracellular] → 9-heptadecylenic acid [cytosol]. (No3), encoded by SLC27A1.
- 4.6296e-05 prot_P16671 [extracellular] + pmet_HMR_0244 [extracellular] → 9-heptadecylenic acid [cytosol]. (No4), encoded by CD36.
- 4.6296e-05 prot_Q5K4L6 [extracellular] + pmet_HMR_0244 [extracellular] → 9-heptadecylenic acid [cytosol]. (No5), encoded by SLC27A3.
- 4.6296e-05 prot_P12104 [extracellular] + pmet_HMR_0244 [extracellular] → 9-heptadecylenic acid [cytosol]. (No6), encoded by FABP2.
- 4.6296e-05 prot_P07148 [extracellular] + pmet_HMR_0244 [extracellular] → 9-heptadecylenic acid [cytosol]. (No7), encoded by FABP1.
- 4.6296e-05 prot_O15540 [extracellular] + pmet_HMR_0244 [extracellular] → 9-heptadecylenic acid [cytosol]. (No8), encoded by FABP7.
- 4.6296e-05 prot_Q01469 [extracellular] + pmet_HMR_0244 [extracellular] → 9-heptadecylenic acid [cytosol]. (No9), encoded by FABP5.
- 4.6296e-05 prot_Q6P1M0 [extracellular] + pmet_HMR_0244 [extracellular] → 9-heptadecylenic acid [cytosol]. (No10), encoded by SLC27A4.
- 4.6296e-05 prot_P51161 [extracellular] + pmet_HMR_0244 [extracellular] → 9-heptadecylenic acid [cytosol]. (No11), encoded by FABP6.
- 4.6296e-05 prot_P15090 [extracellular] + pmet_HMR_0244 [extracellular] → 9-heptadecylenic acid [cytosol]. (No12), encoded by FABP4.
- 4.6296e-05 prot_A6NFH5 [extracellular] + pmet_HMR_0244 [extracellular] → 9-heptadecylenic acid [cytosol]. (No13), encoded by FABP12.
- 4.6296e-05 prot_Q0Z7S8 [extracellular] + pmet_HMR_0244 [extracellular] → 9-heptadecylenic acid [cytosol]. (No14), encoded by FABP9.
- adrenic acid → pmet_HMR_0412 in the extracellular. (arm), encoded by SLC27A6 or FABP3 or SLC27A1 or CD36 or SLC27A3 or FABP2 or FABP1 or FABP7 or FABP5 or SLC27A4 or FABP6 or FABP4 or FABP12 or FABP9.
- 4.6296e-05 prot_Q9Y2P4 [extracellular] + pmet_HMR_0412 [extracellular] → adrenic acid [cytosol]. (No1), encoded by SLC27A6.
- adrenic acid [cytosol] + ATP [cytosol] + H2O [cytosol] → ADP [cytosol] + adrenic acid [extracellular] + Pi [cytosol]. HMR 0415, encoded by ABCA1.
- adrenic acid + Na+ → pmet_HMR_8944 in the extracellular. (arm), encoded by SLC27A6 or SLC27A1 or SLC27A3 or SLC27A4.
- 4.6296e-05 prot_Q9Y2P4 [extracellular] + pmet_HMR_8944 [extracellular] → adrenic acid [cytosol] + Na+ [cytosol]. (No1), encoded by SLC27A6.
- 4.6296e-05 prot_Q6PCB7 [extracellular] + pmet_HMR_8944 [extracellular] → adrenic acid [cytosol] + Na+ [cytosol]. (No2), encoded by SLC27A1.
- 4.6296e-05 prot_Q5K4L6 [extracellular] + pmet_HMR_8944 [extracellular] → adrenic acid [cytosol] + Na+ [cytosol]. (No3), encoded by SLC27A3.
- 4.6296e-05 prot_Q6P1M0 [extracellular] + pmet_HMR_8944 [extracellular] → adrenic acid [cytosol] + Na+ [cytosol]. (No4), encoded by SLC27A4.
- 4.6296e-05 prot_P05413 [extracellular] + pmet_HMR_0412 [extracellular] → adrenic acid [cytosol]. (No2), encoded by FABP3.
- 4.6296e-05 prot_Q6PCB7 [extracellular] + pmet_HMR_0412 [extracellular] → adrenic acid [cytosol]. (No3), encoded by SLC27A1.
- 4.6296e-05 prot_P16671 [extracellular] + pmet_HMR_0412 [extracellular] → adrenic acid [cytosol]. (No4), encoded by CD36.
- 4.6296e-05 prot_Q5K4L6 [extracellular] + pmet_HMR_0412 [extracellular] → adrenic acid [cytosol]. (No5), encoded by SLC27A3.
- 4.6296e-05 prot_P12104 [extracellular] + pmet_HMR_0412 [extracellular] → adrenic acid [cytosol]. (No6), encoded by FABP2.
- 4.6296e-05 prot_P07148 [extracellular] + pmet_HMR_0412 [extracellular] → adrenic acid [cytosol]. (No7), encoded by FABP1.
- 4.6296e-05 prot_O15540 [extracellular] + pmet_HMR_0412 [extracellular] → adrenic acid [cytosol]. (No8), encoded by FABP7.
- 4.6296e-05 prot_Q01469 [extracellular] + pmet_HMR_0412 [extracellular] → adrenic acid [cytosol]. (No9), encoded by FABP5.
- 4.6296e-05 prot_Q6P1M0 [extracellular] + pmet_HMR_0412 [extracellular] → adrenic acid [cytosol]. (No10), encoded by SLC27A4.
- 4.6296e-05 prot_P51161 [extracellular] + pmet_HMR_0412 [extracellular] → adrenic acid [cytosol]. (No11), encoded by FABP6.
- 4.6296e-05 prot_P15090 [extracellular] + pmet_HMR_0412 [extracellular] → adrenic acid [cytosol]. (No12), encoded by FABP4.
- 4.6296e-05 prot_A6NFH5 [extracellular] + pmet_HMR_0412 [extracellular] → adrenic acid [cytosol]. (No13), encoded by FABP12.
- 4.6296e-05 prot_Q0Z7S8 [extracellular] + pmet_HMR_0412 [extracellular] → adrenic acid [cytosol]. (No14), encoded by FABP9.
- behenic acid → pmet_HMR_0312 in the extracellular. (arm), encoded by SLC27A6 or FABP3 or SLC27A1 or CD36 or SLC27A3 or FABP2 or FABP1 or FABP7 or FABP5 or SLC27A4 or FABP6 or FABP4 or FABP12 or FABP9.
- 4.6296e-05 prot_Q9Y2P4 [extracellular] + pmet_HMR_0312 [extracellular] → behenic acid [cytosol]. (No1), encoded by SLC27A6.
- ATP [cytosol] + behenic acid [cytosol] + H2O [cytosol] → ADP [cytosol] + behenic acid [extracellular] + Pi [cytosol]. HMR 0317, encoded by ABCA1.
- 4.6296e-05 prot_P05413 [extracellular] + pmet_HMR_0312 [extracellular] → behenic acid [cytosol]. (No2), encoded by FABP3.
- 4.6296e-05 prot_Q6PCB7 [extracellular] + pmet_HMR_0312 [extracellular] → behenic acid [cytosol]. (No3), encoded by SLC27A1.
- 4.6296e-05 prot_P16671 [extracellular] + pmet_HMR_0312 [extracellular] → behenic acid [cytosol]. (No4), encoded by CD36.
- 4.6296e-05 prot_Q5K4L6 [extracellular] + pmet_HMR_0312 [extracellular] → behenic acid [cytosol]. (No5), encoded by SLC27A3.
- 4.6296e-05 prot_P12104 [extracellular] + pmet_HMR_0312 [extracellular] → behenic acid [cytosol]. (No6), encoded by FABP2.
- 4.6296e-05 prot_P07148 [extracellular] + pmet_HMR_0312 [extracellular] → behenic acid [cytosol]. (No7), encoded by FABP1.
- 4.6296e-05 prot_O15540 [extracellular] + pmet_HMR_0312 [extracellular] → behenic acid [cytosol]. (No8), encoded by FABP7.
- 4.6296e-05 prot_Q01469 [extracellular] + pmet_HMR_0312 [extracellular] → behenic acid [cytosol]. (No9), encoded by FABP5.
- 4.6296e-05 prot_Q6P1M0 [extracellular] + pmet_HMR_0312 [extracellular] → behenic acid [cytosol]. (No10), encoded by SLC27A4.
- 4.6296e-05 prot_P51161 [extracellular] + pmet_HMR_0312 [extracellular] → behenic acid [cytosol]. (No11), encoded by FABP6.
- 4.6296e-05 prot_P15090 [extracellular] + pmet_HMR_0312 [extracellular] → behenic acid [cytosol]. (No12), encoded by FABP4.
- 4.6296e-05 prot_A6NFH5 [extracellular] + pmet_HMR_0312 [extracellular] → behenic acid [cytosol]. (No13), encoded by FABP12.
- 4.6296e-05 prot_Q0Z7S8 [extracellular] + pmet_HMR_0312 [extracellular] → behenic acid [cytosol]. (No14), encoded by FABP9.
- cerotic acid → pmet_HMR_0340 in the extracellular. (arm), encoded by SLC27A6 or FABP3 or SLC27A1 or CD36 or SLC27A3 or FABP2 or FABP1 or FABP7 or FABP5 or SLC27A4 or FABP6 or FABP4 or FABP12 or FABP9.
- 4.6296e-05 prot_Q9Y2P4 [extracellular] + pmet_HMR_0340 [extracellular] → cerotic acid [cytosol]. (No1), encoded by SLC27A6.
- ATP [cytosol] + cerotic acid [cytosol] + H2O [cytosol] → ADP [cytosol] + cerotic acid [extracellular] + Pi [cytosol]. HMR 0343, encoded by ABCA1.
- 4.6296e-05 prot_P05413 [extracellular] + pmet_HMR_0340 [extracellular] → cerotic acid [cytosol]. (No2), encoded by FABP3.
- 4.6296e-05 prot_Q6PCB7 [extracellular] + pmet_HMR_0340 [extracellular] → cerotic acid [cytosol]. (No3), encoded by SLC27A1.
- 4.6296e-05 prot_P16671 [extracellular] + pmet_HMR_0340 [extracellular] → cerotic acid [cytosol]. (No4), encoded by CD36.
- 4.6296e-05 prot_Q5K4L6 [extracellular] + pmet_HMR_0340 [extracellular] → cerotic acid [cytosol]. (No5), encoded by SLC27A3.
- 4.6296e-05 prot_P12104 [extracellular] + pmet_HMR_0340 [extracellular] → cerotic acid [cytosol]. (No6), encoded by FABP2.
- 4.6296e-05 prot_P07148 [extracellular] + pmet_HMR_0340 [extracellular] → cerotic acid [cytosol]. (No7), encoded by FABP1.
- 4.6296e-05 prot_O15540 [extracellular] + pmet_HMR_0340 [extracellular] → cerotic acid [cytosol]. (No8), encoded by FABP7.
- 4.6296e-05 prot_Q01469 [extracellular] + pmet_HMR_0340 [extracellular] → cerotic acid [cytosol]. (No9), encoded by FABP5.
- 4.6296e-05 prot_Q6P1M0 [extracellular] + pmet_HMR_0340 [extracellular] → cerotic acid [cytosol]. (No10), encoded by SLC27A4.
- 4.6296e-05 prot_P51161 [extracellular] + pmet_HMR_0340 [extracellular] → cerotic acid [cytosol]. (No11), encoded by FABP6.
- 4.6296e-05 prot_P15090 [extracellular] + pmet_HMR_0340 [extracellular] → cerotic acid [cytosol]. (No12), encoded by FABP4.
- 4.6296e-05 prot_A6NFH5 [extracellular] + pmet_HMR_0340 [extracellular] → cerotic acid [cytosol]. (No13), encoded by FABP12.
- 4.6296e-05 prot_Q0Z7S8 [extracellular] + pmet_HMR_0340 [extracellular] → cerotic acid [cytosol]. (No14), encoded by FABP9.
- cis-cetoleic acid → pmet_HMR_0322 in the extracellular. (arm), encoded by SLC27A6 or FABP3 or SLC27A1 or CD36 or SLC27A3 or FABP2 or FABP1 or FABP7 or FABP5 or SLC27A4 or FABP6 or FABP4 or FABP12 or FABP9.
- 4.6296e-05 prot_Q9Y2P4 [extracellular] + pmet_HMR_0322 [extracellular] → cis-cetoleic acid [cytosol]. (No1), encoded by SLC27A6.
- ATP [cytosol] + cis-cetoleic acid [cytosol] + H2O [cytosol] → ADP [cytosol] + cis-cetoleic acid [extracellular] + Pi [cytosol]. HMR 0325, encoded by ABCA1.
- 4.6296e-05 prot_P05413 [extracellular] + pmet_HMR_0322 [extracellular] → cis-cetoleic acid [cytosol]. (No2), encoded by FABP3.
- 4.6296e-05 prot_Q6PCB7 [extracellular] + pmet_HMR_0322 [extracellular] → cis-cetoleic acid [cytosol]. (No3), encoded by SLC27A1.
- 4.6296e-05 prot_P16671 [extracellular] + pmet_HMR_0322 [extracellular] → cis-cetoleic acid [cytosol]. (No4), encoded by CD36.
- 4.6296e-05 prot_Q5K4L6 [extracellular] + pmet_HMR_0322 [extracellular] → cis-cetoleic acid [cytosol]. (No5), encoded by SLC27A3.
- 4.6296e-05 prot_P12104 [extracellular] + pmet_HMR_0322 [extracellular] → cis-cetoleic acid [cytosol]. (No6), encoded by FABP2.
- 4.6296e-05 prot_P07148 [extracellular] + pmet_HMR_0322 [extracellular] → cis-cetoleic acid [cytosol]. (No7), encoded by FABP1.
- 4.6296e-05 prot_O15540 [extracellular] + pmet_HMR_0322 [extracellular] → cis-cetoleic acid [cytosol]. (No8), encoded by FABP7.
- 4.6296e-05 prot_Q01469 [extracellular] + pmet_HMR_0322 [extracellular] → cis-cetoleic acid [cytosol]. (No9), encoded by FABP5.
- 4.6296e-05 prot_Q6P1M0 [extracellular] + pmet_HMR_0322 [extracellular] → cis-cetoleic acid [cytosol]. (No10), encoded by SLC27A4.
- 4.6296e-05 prot_P51161 [extracellular] + pmet_HMR_0322 [extracellular] → cis-cetoleic acid [cytosol]. (No11), encoded by FABP6.
- 4.6296e-05 prot_P15090 [extracellular] + pmet_HMR_0322 [extracellular] → cis-cetoleic acid [cytosol]. (No12), encoded by FABP4.
- 4.6296e-05 prot_A6NFH5 [extracellular] + pmet_HMR_0322 [extracellular] → cis-cetoleic acid [cytosol]. (No13), encoded by FABP12.
- 4.6296e-05 prot_Q0Z7S8 [extracellular] + pmet_HMR_0322 [extracellular] → cis-cetoleic acid [cytosol]. (No14), encoded by FABP9.
- cis-erucic acid → pmet_HMR_0318 in the extracellular. (arm), encoded by SLC27A6 or FABP3 or SLC27A1 or CD36 or SLC27A3 or FABP2 or FABP1 or FABP7 or FABP5 or SLC27A4 or FABP6 or FABP4 or FABP12 or FABP9.
- 4.6296e-05 prot_Q9Y2P4 [extracellular] + pmet_HMR_0318 [extracellular] → cis-erucic acid [cytosol]. (No1), encoded by SLC27A6.
- ATP [cytosol] + cis-erucic acid [cytosol] + H2O [cytosol] → ADP [cytosol] + cis-erucic acid [extracellular] + Pi [cytosol]. HMR 0321, encoded by ABCA1.
- 4.6296e-05 prot_P05413 [extracellular] + pmet_HMR_0318 [extracellular] → cis-erucic acid [cytosol]. (No2), encoded by FABP3.
- 4.6296e-05 prot_Q6PCB7 [extracellular] + pmet_HMR_0318 [extracellular] → cis-erucic acid [cytosol]. (No3), encoded by SLC27A1.
- 4.6296e-05 prot_P16671 [extracellular] + pmet_HMR_0318 [extracellular] → cis-erucic acid [cytosol]. (No4), encoded by CD36.
- 4.6296e-05 prot_Q5K4L6 [extracellular] + pmet_HMR_0318 [extracellular] → cis-erucic acid [cytosol]. (No5), encoded by SLC27A3.
- 4.6296e-05 prot_P12104 [extracellular] + pmet_HMR_0318 [extracellular] → cis-erucic acid [cytosol]. (No6), encoded by FABP2.
- 4.6296e-05 prot_P07148 [extracellular] + pmet_HMR_0318 [extracellular] → cis-erucic acid [cytosol]. (No7), encoded by FABP1.
- 4.6296e-05 prot_O15540 [extracellular] + pmet_HMR_0318 [extracellular] → cis-erucic acid [cytosol]. (No8), encoded by FABP7.
- 4.6296e-05 prot_Q01469 [extracellular] + pmet_HMR_0318 [extracellular] → cis-erucic acid [cytosol]. (No9), encoded by FABP5.
- 4.6296e-05 prot_Q6P1M0 [extracellular] + pmet_HMR_0318 [extracellular] → cis-erucic acid [cytosol]. (No10), encoded by SLC27A4.
- 4.6296e-05 prot_P51161 [extracellular] + pmet_HMR_0318 [extracellular] → cis-erucic acid [cytosol]. (No11), encoded by FABP6.
- 4.6296e-05 prot_P15090 [extracellular] + pmet_HMR_0318 [extracellular] → cis-erucic acid [cytosol]. (No12), encoded by FABP4.
- 4.6296e-05 prot_A6NFH5 [extracellular] + pmet_HMR_0318 [extracellular] → cis-erucic acid [cytosol]. (No13), encoded by FABP12.
- 4.6296e-05 prot_Q0Z7S8 [extracellular] + pmet_HMR_0318 [extracellular] → cis-erucic acid [cytosol]. (No14), encoded by FABP9.
- cis-gondoic acid → pmet_HMR_0292 in the extracellular. (arm), encoded by SLC27A6 or FABP3 or SLC27A1 or CD36 or SLC27A3 or FABP2 or FABP1 or FABP7 or FABP5 or SLC27A4 or FABP6 or FABP4 or FABP12 or FABP9.
- 4.6296e-05 prot_Q9Y2P4 [extracellular] + pmet_HMR_0292 [extracellular] → cis-gondoic acid [cytosol]. (No1), encoded by SLC27A6.
- ATP [cytosol] + cis-gondoic acid [cytosol] + H2O [cytosol] → ADP [cytosol] + cis-gondoic acid [extracellular] + Pi [cytosol]. HMR_0295, encoded by ABCA1.
- ATP [cytosol] + cis-gondoic acid [extracellular] + H2O [cytosol] → pmet_CE2510ABCt [cytosol]. Transport of 11-Cis-Eicosenoate, Active (arm), encoded by SLC27A5 or SLC27A6 or SLC27A1 or SLC27A2 or SLC27A3 or SLC27A4.
- 0.00017815 prot_Q9Y2P5 [extracellular] + pmet_CE2510ABCt [cytosol] → ADP [cytosol] + cis-gondoic acid [cytosol] + H+ [cytosol] + Pi [cytosol]. Transport of 11-Cis-Eicosenoate, Active (No1), encoded by SLC27A5.
- 0.0095785 prot_Q9Y2P4 [extracellular] + pmet_CE2510ABCt [cytosol] → ADP [cytosol] + cis-gondoic acid [cytosol] + H+ [cytosol] + Pi [cytosol]. Transport of 11-Cis-Eicosenoate, Active (No2), encoded by SLC27A6.
- 4.6296e-05 prot_Q6PCB7 [extracellular] + pmet_CE2510ABCt [cytosol] → ADP [cytosol] + cis-gondoic acid [cytosol] + H+ [cytosol] + Pi [cytosol]. Transport of 11-Cis-Eicosenoate, Active (No3), encoded by SLC27A1.
- 0.0095785 prot_O14975 [extracellular] + pmet_CE2510ABCt [cytosol] → ADP [cytosol] + cis-gondoic acid [cytosol] + H+ [cytosol] + Pi [cytosol]. Transport of 11-Cis-Eicosenoate, Active (No4), encoded by SLC27A2.
- 4.6296e-05 prot_Q5K4L6 [extracellular] + pmet_CE2510ABCt [cytosol] → ADP [cytosol] + cis-gondoic acid [cytosol] + H+ [cytosol] + Pi [cytosol]. Transport of 11-Cis-Eicosenoate, Active (No5), encoded by SLC27A3.
- 4.6296e-05 prot_Q6P1M0 [extracellular] + pmet_CE2510ABCt [cytosol] → ADP [cytosol] + cis-gondoic acid [cytosol] + H+ [cytosol] + Pi [cytosol]. Transport of 11-Cis-Eicosenoate, Active (No6), encoded by SLC27A4.
- 4.6296e-05 prot_P05413 [extracellular] + pmet_HMR_0292 [extracellular] → cis-gondoic acid [cytosol]. (No2), encoded by FABP3.
- 4.6296e-05 prot_Q6PCB7 [extracellular] + pmet_HMR_0292 [extracellular] → cis-gondoic acid [cytosol]. (No3), encoded by SLC27A1.
- 4.6296e-05 prot_P16671 [extracellular] + pmet_HMR_0292 [extracellular] → cis-gondoic acid [cytosol]. (No4), encoded by CD36.
- 4.6296e-05 prot_Q5K4L6 [extracellular] + pmet_HMR_0292 [extracellular] → cis-gondoic acid [cytosol]. (No5), encoded by SLC27A3.
- 4.6296e-05 prot_P12104 [extracellular] + pmet_HMR_0292 [extracellular] → cis-gondoic acid [cytosol]. (No6), encoded by FABP2.
- 4.6296e-05 prot_P07148 [extracellular] + pmet_HMR_0292 [extracellular] → cis-gondoic acid [cytosol]. (No7), encoded by FABP1.
- 4.6296e-05 prot_O15540 [extracellular] + pmet_HMR_0292 [extracellular] → cis-gondoic acid [cytosol]. (No8), encoded by FABP7.
- 4.6296e-05 prot_Q01469 [extracellular] + pmet_HMR_0292 [extracellular] → cis-gondoic acid [cytosol]. (No9), encoded by FABP5.
- 4.6296e-05 prot_Q6P1M0 [extracellular] + pmet_HMR_0292 [extracellular] → cis-gondoic acid [cytosol]. (No10), encoded by SLC27A4.
- 4.6296e-05 prot_P51161 [extracellular] + pmet_HMR_0292 [extracellular] → cis-gondoic acid [cytosol]. (No11), encoded by FABP6.
- 4.6296e-05 prot_P15090 [extracellular] + pmet_HMR_0292 [extracellular] → cis-gondoic acid [cytosol]. (No12), encoded by FABP4.
- 4.6296e-05 prot_A6NFH5 [extracellular] + pmet_HMR_0292 [extracellular] → cis-gondoic acid [cytosol]. (No13), encoded by FABP12.
- 4.6296e-05 prot_Q0Z7S8 [extracellular] + pmet_HMR_0292 [extracellular] → cis-gondoic acid [cytosol]. (No14), encoded by FABP9.
- cis-vaccenic acid → pmet_HMR_0258 in the extracellular. (arm), encoded by SLC27A6 or FABP3 or SLC27A1 or CD36 or SLC27A3 or FABP2 or FABP1 or FABP7 or FABP5 or SLC27A4 or FABP6 or FABP4 or FABP12 or FABP9.
- 4.6296e-05 prot_Q9Y2P4 [extracellular] + pmet_HMR_0258 [extracellular] → cis-vaccenic acid [cytosol]. (No1), encoded by SLC27A6.
- ATP [cytosol] + cis-vaccenic acid [cytosol] + H2O [cytosol] → ADP [cytosol] + cis-vaccenic acid [extracellular] + Pi [cytosol]. HMR 0261, encoded by ABCA1.
- 4.6296e-05 prot_P05413 [extracellular] + pmet_HMR_0258 [extracellular] → cis-vaccenic acid [cytosol]. (No2), encoded by FABP3.
- 4.6296e-05 prot_Q6PCB7 [extracellular] + pmet_HMR_0258 [extracellular] → cis-vaccenic acid [cytosol]. (No3), encoded by SLC27A1.
- 4.6296e-05 prot_P16671 [extracellular] + pmet_HMR_0258 [extracellular] → cis-vaccenic acid [cytosol]. (No4), encoded by CD36.
- 4.6296e-05 prot_Q5K4L6 [extracellular] + pmet_HMR_0258 [extracellular] → cis-vaccenic acid [cytosol]. (No5), encoded by SLC27A3.
- 4.6296e-05 prot_P12104 [extracellular] + pmet_HMR_0258 [extracellular] → cis-vaccenic acid [cytosol]. (No6), encoded by FABP2.
- 4.6296e-05 prot_P07148 [extracellular] + pmet_HMR_0258 [extracellular] → cis-vaccenic acid [cytosol]. (No7), encoded by FABP1.
- 4.6296e-05 prot_O15540 [extracellular] + pmet_HMR_0258 [extracellular] → cis-vaccenic acid [cytosol]. (No8), encoded by FABP7.
- 4.6296e-05 prot_Q01469 [extracellular] + pmet_HMR_0258 [extracellular] → cis-vaccenic acid [cytosol]. (No9), encoded by FABP5.
- 4.6296e-05 prot_Q6P1M0 [extracellular] + pmet_HMR_0258 [extracellular] → cis-vaccenic acid [cytosol]. (No10), encoded by SLC27A4.
- 4.6296e-05 prot_P51161 [extracellular] + pmet_HMR_0258 [extracellular] → cis-vaccenic acid [cytosol]. (No11), encoded by FABP6.
- 4.6296e-05 prot_P15090 [extracellular] + pmet_HMR_0258 [extracellular] → cis-vaccenic acid [cytosol]. (No12), encoded by FABP4.
- 4.6296e-05 prot_A6NFH5 [extracellular] + pmet_HMR_0258 [extracellular] → cis-vaccenic acid [cytosol]. (No13), encoded by FABP12.
- 4.6296e-05 prot_Q0Z7S8 [extracellular] + pmet_HMR_0258 [extracellular] → cis-vaccenic acid [cytosol]. (No14), encoded by FABP9.
- DHA → pmet_HMR_0376 in the extracellular. (arm), encoded by SLC27A6 or FABP3 or SLC27A1 or CD36 or SLC27A3 or FABP2 or FABP1 or FABP7 or FABP5 or SLC27A4 or FABP6 or FABP4 or FABP12 or FABP9.
- 4.6296e-05 prot_Q9Y2P4 [extracellular] + pmet_HMR_0376 [extracellular] → DHA [cytosol]. (No1), encoded by SLC27A6.
- ATP [cytosol] + DHA [cytosol] + H2O [cytosol] → ADP [cytosol] + DHA [extracellular] + Pi [cytosol]. HMR_0379, encoded by ABCA1.
- DHA + Na+ → pmet_HMR_8945 in the extracellular. (arm), encoded by SLC27A6 or SLC27A1 or SLC27A3 or SLC27A4.
- 4.6296e-05 prot_Q9Y2P4 [extracellular] + pmet_HMR_8945 [extracellular] → DHA [cytosol] + Na+ [cytosol]. (No1), encoded by SLC27A6.
- 4.6296e-05 prot_Q6PCB7 [extracellular] + pmet_HMR_8945 [extracellular] → DHA [cytosol] + Na+ [cytosol]. (No2), encoded by SLC27A1.
- 4.6296e-05 prot_Q5K4L6 [extracellular] + pmet_HMR_8945 [extracellular] → DHA [cytosol] + Na+ [cytosol]. (No3), encoded by SLC27A3.
- 4.6296e-05 prot_Q6P1M0 [extracellular] + pmet_HMR_8945 [extracellular] → DHA [cytosol] + Na+ [cytosol]. (No4), encoded by SLC27A4.
- 4.6296e-05 prot_P05413 [extracellular] + pmet_HMR_0376 [extracellular] → DHA [cytosol]. (No2), encoded by FABP3.
- 4.6296e-05 prot_Q6PCB7 [extracellular] + pmet_HMR_0376 [extracellular] → DHA [cytosol]. (No3), encoded by SLC27A1.
- 4.6296e-05 prot_P16671 [extracellular] + pmet_HMR_0376 [extracellular] → DHA [cytosol]. (No4), encoded by CD36.
- 4.6296e-05 prot_Q5K4L6 [extracellular] + pmet_HMR_0376 [extracellular] → DHA [cytosol]. (No5), encoded by SLC27A3.
- 4.6296e-05 prot_P12104 [extracellular] + pmet_HMR_0376 [extracellular] → DHA [cytosol]. (No6), encoded by FABP2.
- 4.6296e-05 prot_P07148 [extracellular] + pmet_HMR_0376 [extracellular] → DHA [cytosol]. (No7), encoded by FABP1.
- 4.6296e-05 prot_O15540 [extracellular] + pmet_HMR_0376 [extracellular] → DHA [cytosol]. (No8), encoded by FABP7.
- 4.6296e-05 prot_Q01469 [extracellular] + pmet_HMR_0376 [extracellular] → DHA [cytosol]. (No9), encoded by FABP5.
- 4.6296e-05 prot_Q6P1M0 [extracellular] + pmet_HMR_0376 [extracellular] → DHA [cytosol]. (No10), encoded by SLC27A4.
- 4.6296e-05 prot_P51161 [extracellular] + pmet_HMR_0376 [extracellular] → DHA [cytosol]. (No11), encoded by FABP6.
- 4.6296e-05 prot_P15090 [extracellular] + pmet_HMR_0376 [extracellular] → DHA [cytosol]. (No12), encoded by FABP4.
- 4.6296e-05 prot_A6NFH5 [extracellular] + pmet_HMR_0376 [extracellular] → DHA [cytosol]. (No13), encoded by FABP12.
- 4.6296e-05 prot_Q0Z7S8 [extracellular] + pmet_HMR_0376 [extracellular] → DHA [cytosol]. (No14), encoded by FABP9.
- dihomo-gamma-linolenate → pmet_HMR_0404 in the extracellular. (arm), encoded by SLC27A6 or FABP3 or SLC27A1 or CD36 or SLC27A3 or FABP2 or FABP1 or FABP7 or FABP5 or SLC27A4 or FABP6 or FABP4 or FABP12 or FABP9.
- 4.6296e-05 prot_Q9Y2P4 [extracellular] + pmet_HMR_0404 [extracellular] → dihomo-gamma-linolenate [cytosol]. (No1), encoded by SLC27A6.
- ATP [cytosol] + dihomo-gamma-linolenate [cytosol] + H2O [cytosol] → ADP [cytosol] + dihomo-gamma-linolenate [extracellular] + Pi [cytosol]. HMR_0407, encoded by ABCA1.
- ATP [cytosol] + dihomo-gamma-linolenate [cytosol] + H2O [cytosol] → ADP [cytosol] + dihomo-gamma-linolenate [extracellular] + H+ [cytosol] + Pi [cytosol]. ATP-Binding Cassette (ABC) Tcdb:3.A.1.211.1 (EC 1.3.1.27), encoded by ABCA1.
- 4.6296e-05 prot_P05413 [extracellular] + pmet_HMR_0404 [extracellular] → dihomo-gamma-linolenate [cytosol]. (No2), encoded by FABP3.
- 4.6296e-05 prot_Q6PCB7 [extracellular] + pmet_HMR_0404 [extracellular] → dihomo-gamma-linolenate [cytosol]. (No3), encoded by SLC27A1.
- 4.6296e-05 prot_P16671 [extracellular] + pmet_HMR_0404 [extracellular] → dihomo-gamma-linolenate [cytosol]. (No4), encoded by CD36.
- 4.6296e-05 prot_Q5K4L6 [extracellular] + pmet_HMR_0404 [extracellular] → dihomo-gamma-linolenate [cytosol]. (No5), encoded by SLC27A3.
- 4.6296e-05 prot_P12104 [extracellular] + pmet_HMR_0404 [extracellular] → dihomo-gamma-linolenate [cytosol]. (No6), encoded by FABP2.
- 4.6296e-05 prot_P07148 [extracellular] + pmet_HMR_0404 [extracellular] → dihomo-gamma-linolenate [cytosol]. (No7), encoded by FABP1.
- 4.6296e-05 prot_O15540 [extracellular] + pmet_HMR_0404 [extracellular] → dihomo-gamma-linolenate [cytosol]. (No8), encoded by FABP7.
- 4.6296e-05 prot_Q01469 [extracellular] + pmet_HMR_0404 [extracellular] → dihomo-gamma-linolenate [cytosol]. (No9), encoded by FABP5.
- 4.6296e-05 prot_Q6P1M0 [extracellular] + pmet_HMR_0404 [extracellular] → dihomo-gamma-linolenate [cytosol]. (No10), encoded by SLC27A4.
- 4.6296e-05 prot_P51161 [extracellular] + pmet_HMR_0404 [extracellular] → dihomo-gamma-linolenate [cytosol]. (No11), encoded by FABP6.
- 4.6296e-05 prot_P15090 [extracellular] + pmet_HMR_0404 [extracellular] → dihomo-gamma-linolenate [cytosol]. (No12), encoded by FABP4.
- 4.6296e-05 prot_A6NFH5 [extracellular] + pmet_HMR_0404 [extracellular] → dihomo-gamma-linolenate [cytosol]. (No13), encoded by FABP12.
- 4.6296e-05 prot_Q0Z7S8 [extracellular] + pmet_HMR_0404 [extracellular] → dihomo-gamma-linolenate [cytosol]. (No14), encoded by FABP9.
- DPA → pmet_HMR_0364 in the extracellular. (arm), encoded by SLC27A6 or FABP3 or SLC27A1 or CD36 or SLC27A3 or FABP2 or FABP1 or FABP7 or FABP5 or SLC27A4 or FABP6 or FABP4 or FABP12 or FABP9.
- 4.6296e-05 prot_Q9Y2P4 [extracellular] + pmet_HMR_0364 [extracellular] → DPA [cytosol]. (No1), encoded by SLC27A6.
- ATP [cytosol] + DPA [cytosol] + H2O [cytosol] → ADP [cytosol] + DPA [extracellular] + Pi [cytosol]. HMR 0367, encoded by ABCA1.
- 4.6296e-05 prot_P05413 [extracellular] + pmet_HMR_0364 [extracellular] → DPA [cytosol]. (No2), encoded by FABP3.
- 4.6296e-05 prot_Q6PCB7 [extracellular] + pmet_HMR_0364 [extracellular] → DPA [cytosol]. (No3), encoded by SLC27A1.
- 4.6296e-05 prot_P16671 [extracellular] + pmet_HMR_0364 [extracellular] → DPA [cytosol]. (No4), encoded by CD36.
- 4.6296e-05 prot_Q5K4L6 [extracellular] + pmet_HMR_0364 [extracellular] → DPA [cytosol]. (No5), encoded by SLC27A3.
- 4.6296e-05 prot_P12104 [extracellular] + pmet_HMR_0364 [extracellular] → DPA [cytosol]. (No6), encoded by FABP2.
- 4.6296e-05 prot_P07148 [extracellular] + pmet_HMR_0364 [extracellular] → DPA [cytosol]. (No7), encoded by FABP1.
- 4.6296e-05 prot_O15540 [extracellular] + pmet_HMR_0364 [extracellular] → DPA [cytosol]. (No8), encoded by FABP7.
- 4.6296e-05 prot_Q01469 [extracellular] + pmet_HMR_0364 [extracellular] → DPA [cytosol]. (No9), encoded by FABP5.
- 4.6296e-05 prot_Q6P1M0 [extracellular] + pmet_HMR_0364 [extracellular] → DPA [cytosol]. (No10), encoded by SLC27A4.
- 4.6296e-05 prot_P51161 [extracellular] + pmet_HMR_0364 [extracellular] → DPA [cytosol]. (No11), encoded by FABP6.
- 4.6296e-05 prot_P15090 [extracellular] + pmet_HMR_0364 [extracellular] → DPA [cytosol]. (No12), encoded by FABP4.
- 4.6296e-05 prot_A6NFH5 [extracellular] + pmet_HMR_0364 [extracellular] → DPA [cytosol]. (No13), encoded by FABP12.
- 4.6296e-05 prot_Q0Z7S8 [extracellular] + pmet_HMR_0364 [extracellular] → DPA [cytosol]. (No14), encoded by FABP9.
- eicosanoate → pmet_HMR_0282 in the extracellular. (arm), encoded by SLC27A6 or FABP3 or SLC27A1 or CD36 or SLC27A3 or FABP2 or FABP1 or FABP7 or FABP5 or SLC27A4 or FABP6 or FABP4 or FABP12 or FABP9.
- 4.6296e-05 prot_Q9Y2P4 [extracellular] + pmet_HMR_0282 [extracellular] → eicosanoate [cytosol]. (No1), encoded by SLC27A6.
- ATP [cytosol] + eicosanoate [cytosol] + H2O [cytosol] → ADP [cytosol] + eicosanoate [extracellular] + Pi [cytosol]. HMR 0287, encoded by ABCA1.
- eicosanoate + Na+ → pmet_HMR_8942 in the extracellular. (arm), encoded by SLC27A6 or SLC27A1 or SLC27A3 or SLC27A4.
- 4.6296e-05 prot_Q9Y2P4 [extracellular] + pmet_HMR_8942 [extracellular] → eicosanoate [cytosol] + Na+ [cytosol]. (No1), encoded by SLC27A6.
- 4.6296e-05 prot_Q6PCB7 [extracellular] + pmet_HMR_8942 [extracellular] → eicosanoate [cytosol] + Na+ [cytosol]. (No2), encoded by SLC27A1.
- 4.6296e-05 prot_Q5K4L6 [extracellular] + pmet_HMR_8942 [extracellular] → eicosanoate [cytosol] + Na+ [cytosol]. (No3), encoded by SLC27A3.
- 4.6296e-05 prot_Q6P1M0 [extracellular] + pmet_HMR_8942 [extracellular] → eicosanoate [cytosol] + Na+ [cytosol]. (No4), encoded by SLC27A4.
- 4.6296e-05 prot_P05413 [extracellular] + pmet_HMR_0282 [extracellular] → eicosanoate [cytosol]. (No2), encoded by FABP3.
- 4.6296e-05 prot_Q6PCB7 [extracellular] + pmet_HMR_0282 [extracellular] → eicosanoate [cytosol]. (No3), encoded by SLC27A1.
- 4.6296e-05 prot_P16671 [extracellular] + pmet_HMR_0282 [extracellular] → eicosanoate [cytosol]. (No4), encoded by CD36.
- 4.6296e-05 prot_Q5K4L6 [extracellular] + pmet_HMR_0282 [extracellular] → eicosanoate [cytosol]. (No5), encoded by SLC27A3.
- 4.6296e-05 prot_P12104 [extracellular] + pmet_HMR_0282 [extracellular] → eicosanoate [cytosol]. (No6), encoded by FABP2.
- 4.6296e-05 prot_P07148 [extracellular] + pmet_HMR_0282 [extracellular] → eicosanoate [cytosol]. (No7), encoded by FABP1.
- 4.6296e-05 prot_O15540 [extracellular] + pmet_HMR_0282 [extracellular] → eicosanoate [cytosol]. (No8), encoded by FABP7.
- 4.6296e-05 prot_Q01469 [extracellular] + pmet_HMR_0282 [extracellular] → eicosanoate [cytosol]. (No9), encoded by FABP5.
- 4.6296e-05 prot_Q6P1M0 [extracellular] + pmet_HMR_0282 [extracellular] → eicosanoate [cytosol]. (No10), encoded by SLC27A4.
- 4.6296e-05 prot_P51161 [extracellular] + pmet_HMR_0282 [extracellular] → eicosanoate [cytosol]. (No11), encoded by FABP6.
- 4.6296e-05 prot_P15090 [extracellular] + pmet_HMR_0282 [extracellular] → eicosanoate [cytosol]. (No12), encoded by FABP4.
- 4.6296e-05 prot_A6NFH5 [extracellular] + pmet_HMR_0282 [extracellular] → eicosanoate [cytosol]. (No13), encoded by FABP12.
- 4.6296e-05 prot_Q0Z7S8 [extracellular] + pmet_HMR_0282 [extracellular] → eicosanoate [cytosol]. (No14), encoded by FABP9.
- elaidate → pmet_HMR_0266 in the extracellular. (arm), encoded by SLC27A6 or FABP3 or SLC27A1 or CD36 or SLC27A3 or FABP2 or FABP1 or FABP7 or FABP5 or SLC27A4 or FABP6 or FABP4 or FABP12 or FABP9.
- 4.6296e-05 prot_Q9Y2P4 [extracellular] + pmet_HMR_0266 [extracellular] → elaidate [cytosol]. (No1), encoded by SLC27A6.
- ATP [cytosol] + elaidate [cytosol] + H2O [cytosol] → ADP [cytosol] + elaidate [extracellular] + Pi [cytosol]. HMR_0269, encoded by ABCA1.
- ATP [cytosol] + elaidate [cytosol] + H2O [cytosol] → ADP [cytosol] + elaidate [extracellular] + H+ [cytosol] + Pi [cytosol]. ATP-Binding Cassette (ABC) Tcdb:3.A.1.211.1 (EC 1.3.3.6), encoded by ABCA1.
- 4.6296e-05 prot_P05413 [extracellular] + pmet_HMR_0266 [extracellular] → elaidate [cytosol]. (No2), encoded by FABP3.
- 4.6296e-05 prot_Q6PCB7 [extracellular] + pmet_HMR_0266 [extracellular] → elaidate [cytosol]. (No3), encoded by SLC27A1.
- 4.6296e-05 prot_P16671 [extracellular] + pmet_HMR_0266 [extracellular] → elaidate [cytosol]. (No4), encoded by CD36.
- 4.6296e-05 prot_Q5K4L6 [extracellular] + pmet_HMR_0266 [extracellular] → elaidate [cytosol]. (No5), encoded by SLC27A3.
- 4.6296e-05 prot_P12104 [extracellular] + pmet_HMR_0266 [extracellular] → elaidate [cytosol]. (No6), encoded by FABP2.
- 4.6296e-05 prot_P07148 [extracellular] + pmet_HMR_0266 [extracellular] → elaidate [cytosol]. (No7), encoded by FABP1.
- 4.6296e-05 prot_O15540 [extracellular] + pmet_HMR_0266 [extracellular] → elaidate [cytosol]. (No8), encoded by FABP7.
- 4.6296e-05 prot_Q01469 [extracellular] + pmet_HMR_0266 [extracellular] → elaidate [cytosol]. (No9), encoded by FABP5.
- 4.6296e-05 prot_Q6P1M0 [extracellular] + pmet_HMR_0266 [extracellular] → elaidate [cytosol]. (No10), encoded by SLC27A4.
- 4.6296e-05 prot_P51161 [extracellular] + pmet_HMR_0266 [extracellular] → elaidate [cytosol]. (No11), encoded by FABP6.
- 4.6296e-05 prot_P15090 [extracellular] + pmet_HMR_0266 [extracellular] → elaidate [cytosol]. (No12), encoded by FABP4.
- 4.6296e-05 prot_A6NFH5 [extracellular] + pmet_HMR_0266 [extracellular] → elaidate [cytosol]. (No13), encoded by FABP12.
- 4.6296e-05 prot_Q0Z7S8 [extracellular] + pmet_HMR_0266 [extracellular] → elaidate [cytosol]. (No14), encoded by FABP9.
- EPA → pmet_HMR_0360 in the extracellular. (arm), encoded by SLC27A6 or FABP3 or SLC27A1 or CD36 or SLC27A3 or FABP2 or FABP1 or FABP7 or FABP5 or SLC27A4 or FABP6 or FABP4 or FABP12 or FABP9.
- 4.6296e-05 prot_Q9Y2P4 [extracellular] + pmet_HMR_0360 [extracellular] → EPA [cytosol]. (No1), encoded by SLC27A6.
- ATP [cytosol] + EPA [cytosol] + H2O [cytosol] → ADP [cytosol] + EPA [extracellular] + Pi [cytosol]. HMR 0363, encoded by ABCA1.
- EPA [cytosol] → EPA [peroxisome]. HMR_2575, no gene assigned.
- EPA [peroxisome] → EPA [cytosol]. (reversible), no gene assigned.
- EPA [cytosol] → EPA [nucleus]. HMR_2564, no gene assigned.
- EPA [nucleus] → EPA [cytosol]. (reversible), no gene assigned.